Yoonia_vestfoldensis (zimmermann-kogadeeva-group/Practical_Metabolic_modelling): Alternate Carbon and Nitrogen source, D Amino acids Metabolism
Organism: Yoonia vestfoldensis
6 reactions and 1 gene.
The model file names no subsystems; reactions are grouped by the subsystem or pathway that their identifiers have in BiGG, VMH, KEGG or MetaCyc, so a group may be only a fragment of its pathway.

1. D Amino acid dehydrogenase  val D (DAAD12)
   FAD + H2O + D Valine + 2 H+ → 3-Methyl-2-oxobutanoate + FADH2 + Ammonium  (cytosol)
   Genes: 314232_SAMN02436109_GCA_000152785_02917

2. D Amino acid dehydrogenase  arg D (DAAD2)
   D-Arginine + FAD + H2O → 2-Oxoarginine + FADH2 + Ammonium  (cytosol)
   Genes: 314232_SAMN02436109_GCA_000152785_02917

3. D Amino acid dehydrogenase  D met (DAAD4)
   FAD + H2O + D-Methionine → 2-keto-4-methylthiobutyrate + FADH2 + Ammonium  (cytosol)
   Genes: 314232_SAMN02436109_GCA_000152785_02917

4. D Amino acid dehydrogenase  orn D (DAAD5)
   FAD + H2O + D-Ornithine → 5-Amino-2-oxopentanoate + FADH2 + Ammonium  (cytosol)
   Genes: 314232_SAMN02436109_GCA_000152785_02917

5. D Amino acid dehydrogenase  pro D (DAAD7)
   FAD + D-Proline → 1-Pyrroline-2-carboxylate + FADH2  (cytosol)
   Genes: 314232_SAMN02436109_GCA_000152785_02917

6. Delta1 piperideine 2 carboxylate reductase (1P2CBXLR)
   1-Pyrroline-2-carboxylate + 2 H+ + NADPH → NADP+ + L-Proline  (cytosol)